One subsystem of iBWG_1329 (pascalaldo/bigg_models_data), a genome-scale metabolic model of an organism or community that the file does not name: 47 reactions and 25 genes.

1. 1,4-alpha-D-glucan transport via diffusion (extracellular to periplasm) irreversible, EC 2.4.1.161
   1,4-alpha-D-glucan [extracellular space] => 1,4-alpha-D-glucan [periplasm]
   Genes: BWG_3750

2. N-acetylneuraminate transport via diffusion (extracellular to periplasm)
   N-Acetylneuraminate [extracellular space] <=> N-Acetylneuraminate [periplasm]
   Genes: BWG_4009 or BWG_0781 or BWG_1989

3. adenosine transport via diffusion (extracellular to periplasm)
   Adenosine [extracellular space] <=> Adenosine [periplasm]
   Genes: BWG_0293

4. Adenosylcobalimin transport via ton system (extermal)
   H+ [periplasm] + Adenosylcobalamin [extracellular space] => H+ [cytosol] + Adenosylcobalamin [periplasm]
   Genes: BWG_3634 and (BWG_1081 and BWG_2720 and BWG_2721)

5. aerobactin secretion (to extracellular)
   aerobactin minus Fe3 [periplasm] + H+ [periplasm] => H+ [cytosol] + aerobactin minus Fe3 [extracellular space]

6. aerobactin transport via ton system (extracellular)
   H+ [periplasm] + Aerobactin [extracellular space] => Aerobactin [periplasm] + H+ [cytosol]

7. Cobinamide transport via ton system (extermal)
   Cobinamide [extracellular space] + H+ [periplasm] => H+ [cytosol] + Cobinamide [periplasm]
   Genes: BWG_3634 and (BWG_1081 and BWG_2720 and BWG_2721)

8. Cob(1)alamin transport via ton system (extermal)
   H+ [periplasm] + Cob(I)alamin [extracellular space] => Cob(I)alamin [periplasm] + H+ [cytosol]
   Genes: BWG_3634 and (BWG_1081 and BWG_2720 and BWG_2721)

9. Chloramphenicol transport via TolC system
   H+ [periplasm] + Chloramphenicol [periplasm] => H+ [cytosol] + Chloramphenicol [extracellular space]
   Genes: BWG_0344 and BWG_2232 and BWG_2748

10. Coprogen transport via ton system (extracellular)
   H+ [periplasm] + coprogen [extracellular space] => coprogen [periplasm] + H+ [cytosol]
   Genes: BWG_0950 and (BWG_1081 and BWG_2720 and BWG_2721)

11. copper transport out via proton antiport
   Cu+ [cytosol] + H+ [extracellular space] => Cu+ [extracellular space] + H+ [cytosol]
   Genes: BWG_0443 and BWG_0444 and BWG_0445 and BWG_0446

12. deoxyadenosine transport via diffusion (extracellular to periplasm)
   Deoxyadenosine [extracellular space] <=> Deoxyadenosine [periplasm]
   Genes: BWG_0293

13. deoxycytidine transport via diffusion (extracellular to periplasm)
   Deoxycytidine [extracellular space] <=> Deoxycytidine [periplasm]
   Genes: BWG_0293

14. Fatty acid (dodecanoate) transport via facilitated irreversible diffusion (extracellular to periplasm)
   Dodecanoate (n-C12:0) [extracellular space] => Dodecanoate (n-C12:0) [periplasm]
   Genes: BWG_2116

15. Doxorubicin transport via TolC system
   H+ [periplasm] + doxorubicin [periplasm] => doxorubicin [extracellular space] + H+ [cytosol]
   Genes: BWG_0344 and BWG_2232 and BWG_2748

16. deoxyuridine transport via diffusion (extracellular to periplasm)
   Deoxyuridine [extracellular space] <=> Deoxyuridine [periplasm]
   Genes: BWG_0293

17. ferric-dicitrate transport via ton system (extracellular)
   Fe(III)dicitrate [extracellular space] + H+ [periplasm] => Fe(III)dicitrate [periplasm] + H+ [cytosol]
   Genes: BWG_3988 and (BWG_1081 and BWG_2720 and BWG_2721)

18. ferric 2,3-dihydroxybenzoylserine transport via ton system (extracellular)
   H+ [periplasm] + ferric 2,3-dihydroxybenzoylserine [extracellular space] => H+ [cytosol] + ferric 2,3-dihydroxybenzoylserine [periplasm]
   Genes: (BWG_0658 and (BWG_1081 and BWG_2720 and BWG_2721)) or (BWG_1937 and (BWG_1081 and BWG_2720 and BWG_2721))

19. Fe(III)hydroxamine transport via ton system (extracellular)
   H+ [periplasm] + Fe(III)hydroxamate [extracellular space] => H+ [cytosol] + Fe(III)hydroxamate [periplasm]
   Genes: BWG_0143 and (BWG_1081 and BWG_2720 and BWG_2721)

20. ferrichrome transport via ton system (extracellular)
   H+ [periplasm] + Ferrichrome [extracellular space] => Ferrichrome [periplasm] + H+ [cytosol]
   Genes: BWG_0143 and (BWG_1081 and BWG_2720 and BWG_2721)

21. Fe-enterobactin transport via ton system (extracellular)
   Fe-enterobactin [extracellular space] + H+ [periplasm] => Fe-enterobactin [periplasm] + H+ [cytosol]
   Genes: BWG_0456 and (BWG_1081 and BWG_2720 and BWG_2721)

22. ferroxamine transport via ton system (extracellular)
   H+ [periplasm] + ferroxamine [extracellular space] => H+ [cytosol] + ferroxamine [periplasm]
   Genes: BWG_0143 and (BWG_1081 and BWG_2720 and BWG_2721)

23. Fusidic acid transport via TolC system
   H+ [periplasm] + fusidic acid [periplasm] => fusidic acid [extracellular space] + H+ [cytosol]
   Genes: BWG_0344 and BWG_2232 and BWG_2748

24. D-glucose transport via diffusion (extracellular to periplasm) irreversible
   D-Glucose [extracellular space] => D-Glucose [periplasm]
   Genes: BWG_3750

25. Guanine transport via diffusion (extracellular to periplasm)
   Guanine [extracellular space] <=> Guanine [periplasm]
   Genes: BWG_0293

26. Hexadecanoate transport via facilitated irreversible diffusion (extracellular to periplasm)
   Hexadecanoate (n-C16:0) [extracellular space] => Hexadecanoate (n-C16:0) [periplasm]
   Genes: BWG_2116

27. Hexadecenoate transport via facilitated irreversible diffusion (extracellular to periplasm)
   Hexadecenoate (n-C16:1) [extracellular space] => Hexadecenoate (n-C16:1) [periplasm]
   Genes: BWG_2116

28. inosine transport via diffusion (extracellular to periplasm)
   Inosine [extracellular space] <=> Inosine [periplasm]
   Genes: BWG_0293

29. maltohexaose transport via diffusion (extracellular to periplasm) irreversible
   Maltohexaose [extracellular space] => Maltohexaose [periplasm]
   Genes: BWG_3750

30. maltopentaoseMaltotriose transport via diffusion (extracellular to periplasm) irreversible
   Maltopentaose [extracellular space] => Maltopentaose [periplasm]
   Genes: BWG_3750

31. Maltotriose transport via diffusion (extracellular to periplasm) irreversible
   Maltotriose [extracellular space] => Maltotriose [periplasm]
   Genes: BWG_3750

32. maltotetraoseMaltotriose transport via diffusion (extracellular to periplasm) irreversible
   Maltotetraose [extracellular space] => Maltotetraose [periplasm]
   Genes: BWG_3750

33. maltoseMaltotriose transport via diffusion (extracellular to periplasm) irreversible
   Maltose [extracellular space] => Maltose [periplasm]
   Genes: BWG_3750

34. Minocycline transport via TolC system
   H+ [periplasm] + minocycline [periplasm] => H+ [cytosol] + minocycline [extracellular space]
   Genes: BWG_0344 and BWG_2232 and BWG_2748

35. myo-inositol phosphate transport via diffusion (extracellular to periplasm)
   myo-Inositol hexakisphosphate [extracellular space] => myo-Inositol hexakisphosphate [periplasm]

36. Octadecanoate transport via facilitated irreversible diffusion (extracellular to periplasm)
   octadecanoate (n-C18:0) [extracellular space] => octadecanoate (n-C18:0) [periplasm]
   Genes: BWG_2116

37. Octadecenoate (n-C18:1) transport via facilitated irreversible diffusion (extracellular to periplasm)
   octadecenoate (n-C18:1) [extracellular space] => octadecenoate (n-C18:1) [periplasm]
   Genes: BWG_2116

38. protoheme transport irreversible out via diffusion (periplasm to extracellular)
   Protoheme [periplasm] => Protoheme [extracellular space]

39. Tetradecanoate transport via facilitated irreversible diffusion (extracellular to periplasm)
   tetradecanoate (n-C14:0) [extracellular space] => tetradecanoate (n-C14:0) [periplasm]
   Genes: BWG_2116

40. Tetradecenoate transport via facilitated irreversible diffusion (extracellular to periplasm)
   tetradecenoate (n-C14:1) [extracellular space] => tetradecenoate (n-C14:1) [periplasm]
   Genes: BWG_2116

41. Tetracycline transport via TolC system
   H+ [periplasm] + tetracycline [periplasm] => H+ [cytosol] + tetracycline [extracellular space]
   Genes: BWG_0344 and BWG_2232 and BWG_2748

42. uridine transport via diffusion (extracellular to periplasm)
   Uridine [extracellular space] <=> Uridine [periplasm]
   Genes: BWG_0293

43. 4-hydroxyphenylacetate transport via diffusion (extracellular to periplasm)
   4-Hydroxyphenylacetate [extracellular space] <=> 4-Hydroxyphenylacetate [periplasm]
   Genes: BWG_0223 or BWG_0781 or BWG_1205 or BWG_1989

44. Novobiocin transport via diffusion (extracellular to periplasm)
   novobiocin [extracellular space] <=> novobiocin [periplasm]
   Genes: none (spontaneous)

45. Novobiocin transport via TolC system
   H+ [periplasm] + novobiocin [periplasm] => novobiocin [extracellular space] + H+ [cytosol]
   Genes: BWG_0344 and BWG_2232 and BWG_2748

46. Rifampin transport via diffusion (extracellular to periplasm)
   rifampin [extracellular space] <=> rifampin [periplasm]
   Genes: none (spontaneous)

47. Rifampin transport via TolC system
   rifampin [periplasm] + H+ [periplasm] => H+ [cytosol] + rifampin [extracellular space]
   Genes: BWG_0344 and BWG_2232 and BWG_2748

Subsystem: Transport, Outer Membrane